Biosynthesis of secondary metabolites - Agromyces marinus (part 2 of 3)
KEGG pathway amau01110
Organism: Agromyces marinus (Prokaryotes > Bacteria > Actinomycetota > Agromyces)
The steps and any description are KEGG's general ones. This genome's genes are matched to them by orthology.
Only part of this genome's gene assignments is listed here.

Further reactions
  cis-beta-D-Glucosyl-2-hydroxycinnamate <=> cis-2-Hydroxycinnamate. cis-beta-D-Glucosyl-2-hydroxycinnamate + H2O <=> cis-2-Hydroxycinnamate + D-Glucose (R04998, EC 3.2.1.21). Catalysed by beta-glucosidase: bglB (DSM26151_13970); beta-glucosidase: bglA (DSM26151_02530).
  Malonyl-CoA <=> Dodecanoyl-[acyl-carrier protein]. Malonyl-CoA + Acetyl-CoA <=> Dodecanoyl-[acyl-carrier protein] (R11671). Catalysed by 3-oxoacyl-[acyl-carrier protein] reductase: fabG1 (DSM26151_15090), fabG_1 (DSM26151_16270); [acyl-carrier-protein] S-malonyltransferase: fabD.
  L-Aspartate <=> Oxaloacetate. L-Aspartate + 2-Oxoglutarate <=> Oxaloacetate + L-Glutamate (R00355, EC 2.6.1.1). Catalysed by aspartate aminotransferase: aspC1.
  Phosphoenolpyruvate + Glycerone <=> Pyruvate + Glycerone phosphate (R01012, EC 2.7.1.121). Catalysed by phosphoenolpyruvate---glycerone phosphotransferase subunit DhaK: dhaK (DSM26151_14510).
  Pyruvate <=> Phosphoenolpyruvate. ATP + Pyruvate <=> ADP + Phosphoenolpyruvate (R00200, EC 2.7.1.40). Catalysed by pyruvate kinase: pyk (DSM26151_15980).
  Pyruvate <=> Acetyl-CoA. Pyruvate + CoA + NAD+ <=> Acetyl-CoA + CO2 + NADH + H+ (R00209, EC 1.2.1.104). Catalysed by pyruvate dehydrogenase E1 component: aceE (DSM26151_14080); dihydrolipoyl dehydrogenase: DSM26151_14260; pyruvate dehydrogenase E2 component (dihydrolipoyllysine-residue acetyltransferase): DSM26151_14250.
  Oxaloacetate <=> Phosphoenolpyruvate. GTP + Oxaloacetate <=> GDP + Phosphoenolpyruvate + CO2 (R00431, EC 4.1.1.32). Catalysed by phosphoenolpyruvate carboxykinase (GTP): pckG (DSM26151_08340).
  Oxaloacetate <=> Phosphoenolpyruvate. ITP + Oxaloacetate <=> IDP + Phosphoenolpyruvate + CO2 (R00726, EC 4.1.1.32). Catalysed by phosphoenolpyruvate carboxykinase (GTP): pckG.
  Dopamine <=> 3,4-Dihydroxyphenylacetaldehyde. Dopamine + H2O + Oxygen <=> 3,4-Dihydroxyphenylacetaldehyde + Ammonia + Hydrogen peroxide (R04300, EC 1.4.3.21). Catalysed by primary-amine oxidase: DSM26151_08130.
  L-Tyrosine <=> 3-(4-Hydroxyphenyl)pyruvate. L-Tyrosine + 2-Oxoglutarate <=> 3-(4-Hydroxyphenyl)pyruvate + L-Glutamate (R00734, EC 2.6.1.1, 2.6.1.9). Catalysed by aspartate aminotransferase: aspC1; histidinol-phosphate aminotransferase: hisC, pat.
  Isopentenyl diphosphate + Geranyl diphosphate <=> 2-cis,6-trans-Farnesyl diphosphate. Geranyl diphosphate + Isopentenyl diphosphate <=> 2-cis,6-trans-Farnesyl diphosphate + Diphosphate (R08528, EC 2.5.1.68). Catalysed by short-chain Z-isoprenyl diphosphate synthase: DSM26151_20320.
  Dimethylallyl diphosphate <=> tRNA containing 6-isopentenyladenosine. Dimethylallyl diphosphate + tRNA adenine <=> Diphosphate + tRNA containing 6-isopentenyladenosine (R01122, EC 2.5.1.75). Catalysed by tRNA dimethylallyltransferase: miaA (DSM26151_11920).
  Dimethylallyl diphosphate <=> 1-Hydroxy-2-methyl-2-butenyl 4-diphosphate. Dimethylallyl diphosphate + 2 Oxidized ferredoxin + H2O <=> 1-Hydroxy-2-methyl-2-butenyl 4-diphosphate + 2 Reduced ferredoxin + 2 H+ (R08210, EC 1.17.7.4). Catalysed by 4-hydroxy-3-methylbut-2-en-1-yl diphosphate reductase: ispH2.
  Phenazine-1-carboxylate <=> 1-Hydroxyphenazine. Phenazine-1-carboxylate + NADH + Oxygen + H+ <=> 1-Hydroxyphenazine + NAD+ + CO2 + H2O (R11578, EC 1.14.13.218). Catalysed by 5-methylphenazine-1-carboxylate 1-monooxygenase: phzS.
  L-Valine <=> 3-Methyl-2-oxobutanoic acid. L-Valine + H2O + NAD+ <=> 3-Methyl-2-oxobutanoic acid + Ammonia + NADH + H+ (R01434, EC 1.4.1.9). Catalysed by leucine dehydrogenase: ldh (DSM26151_22690).
  L-Isoleucine <=> (S)-3-Methyl-2-oxopentanoic acid. L-Isoleucine + NAD+ + H2O <=> (S)-3-Methyl-2-oxopentanoic acid + Ammonia + NADH + H+ (R02196, EC 1.4.1.9). Catalysed by leucine dehydrogenase: ldh.
  2-Oxoglutarate <=> Succinyl-CoA. 2-Oxoglutarate + CoA + NAD+ <=> Succinyl-CoA + CO2 + NADH + H+ (R08549, EC 1.2.1.105). Catalysed by dihydrolipoyl dehydrogenase: DSM26151_14260; multifunctional 2-oxoglutarate metabolism enzyme: kgd (DSM26151_09670).
  L-Glutamate <=> 2-Oxoglutarate. 2 L-Glutamate + NADP+ <=> L-Glutamine + 2-Oxoglutarate + NADPH + H+ (R00114, EC 1.4.1.13). Catalysed by glutamate synthase (NADPH) large chain: gltB (DSM26151_16000); glutamate synthase (NADPH) small chain: gltD (DSM26151_15990).
  L-Glutamate <=> L-Glutamyl 5-phosphate. ATP + L-Glutamate <=> ADP + L-Glutamyl 5-phosphate (R00239, EC 2.7.2.11). Catalysed by glutamate 5-kinase: proB (DSM26151_15530).
  L-Glutamate <=> N-Acetyl-L-glutamate. Acetyl-CoA + L-Glutamate <=> CoA + N-Acetyl-L-glutamate (R00259, EC 2.3.1.1). Catalysed by amino-acid N-acetyltransferase: argA (DSM26151_24100); glutamate N-acetyltransferase / amino-acid N-acetyltransferase: argJ (DSM26151_12210).
  N-Acetyl-L-glutamate <=> N-Acetyl-L-glutamate 5-phosphate. ATP + N-Acetyl-L-glutamate <=> ADP + N-Acetyl-L-glutamate 5-phosphate (R02649, EC 2.7.2.8). Catalysed by acetylglutamate kinase: argB (DSM26151_12220).
  L-Glutamate + L-Aspartate 4-semialdehyde <=> 2-Oxoglutarate + L-2,4-Diaminobutanoate (R06977, EC 2.6.1.76). Catalysed by diaminobutyrate-2-oxoglutarate transaminase: ectB (DSM26151_05790).
  Uroporphyrinogen I <=> Coproporphyrinogen I. Uroporphyrinogen I <=> Coproporphyrinogen I + 4 CO2 (R04972, EC 4.1.1.37). Catalysed by uroporphyrinogen decarboxylase: hemE.
  Coproporphyrinogen III <=> Coproporphyrin III. Coproporphyrinogen III + 3 Oxygen <=> Coproporphyrin III + 3 Hydrogen peroxide (R04178, EC 1.3.3.15). Catalysed by protoporphyrinogen/coproporphyrinogen III oxidase: hemY.
  Heme <=> Heme O. Heme + H2O + trans,trans-Farnesyl diphosphate <=> Heme O + Diphosphate (R07411, EC 2.5.1.141). Catalysed by heme o synthase: ctaB (DSM26151_15750).
  Heme O <=> Heme A. Heme O + H2O + 2 Acceptor <=> Heme A + 2 Reduced acceptor (R07412, EC 1.17.99.9). Catalysed by heme a synthase: ctaA (DSM26151_15740).
  3-Phospho-D-glycerate <=> 3-Phospho-D-glyceroyl phosphate. ATP + 3-Phospho-D-glycerate <=> ADP + 3-Phospho-D-glyceroyl phosphate (R01512, EC 2.7.2.3). Catalysed by phosphoglycerate kinase: pgk (DSM26151_15840).
  3-Phospho-D-glycerate <=> 3-Phosphonooxypyruvate. 3-Phospho-D-glycerate + NAD+ <=> 3-Phosphonooxypyruvate + NADH + H+ (R01513, EC 1.1.1.95). Catalysed by D-3-phosphoglycerate dehydrogenase / 2-oxoglutarate reductase: serA (DSM26151_18620).
  L-Serine <=> Pyruvate. L-Serine <=> Pyruvate + Ammonia (R00220, EC 4.3.1.17, 4.3.1.19). Catalysed by L-serine dehydratase: sdaA (DSM26151_20960); threonine dehydratase: tdcB (DSM26151_20370).
  L-Serine <=> O-Phospho-L-serine. O-Phospho-L-serine + H2O <=> L-Serine + Orthophosphate (R00582, EC 3.1.3.3). Catalysed by phosphoserine phosphatase: serB (DSM26151_15080).
  O-Phospho-L-serine <=> 3-Phosphonooxypyruvate. O-Phospho-L-serine + 2-Oxoglutarate <=> 3-Phosphonooxypyruvate + L-Glutamate (R04173, EC 2.6.1.52). Catalysed by phosphoserine aminotransferase: serC (DSM26151_21660).
  L-Serine <=> L-Cysteine. L-Serine + Hydrogen sulfide <=> L-Cysteine + H2O (R00891, EC 4.2.1.22). Catalysed by cystathionine beta-synthase: cbs (DSM26151_05240).
  L-Serine <=> L-Cystathionine. L-Serine + L-Homocysteine <=> L-Cystathionine + H2O (R01290, EC 4.2.1.22). Catalysed by cystathionine beta-synthase: cbs.
  L-Cystathionine <=> L-Homocysteine. L-Cystathionine + H2O <=> L-Homocysteine + Ammonia + Pyruvate (R01286, EC 4.4.1.13). Catalysed by cysteine-S-conjugate beta-lyase: DSM26151_23020.
  2-(2'-Methylthio)ethylmalic acid <=> 3-(2'-Methylthio)ethylmalic acid (R08620, EC 4.2.1.170). Catalysed by 3-isopropylmalate/(R)-2-methylmalate dehydratase large subunit: leuC.
  2-Oxo-5-methylthiopentanoic acid <=> Homomethionine. 2-Oxo-5-methylthiopentanoic acid + L-Amino acid <=> Homomethionine + 2-Oxo acid (R08622, EC 2.6.1.-). Catalysed by branched-chain amino acid aminotransferase: ilvE_1.
  L-Homocysteine <=> L-Methionine. 5-Methyltetrahydropteroyltri-L-glutamate + L-Homocysteine <=> Tetrahydropteroyltri-L-glutamate + L-Methionine (R04405, EC 2.1.1.14). Catalysed by 5-methyltetrahydropteroyltriglutamate--homocysteine methyltransferase: metE (DSM26151_11970).
  D-Glycerate <=> 2-Phospho-D-glycerate. D-Glycerate + ATP <=> 2-Phospho-D-glycerate + ADP (R08572, EC 2.7.1.165). Catalysed by glycerate 2-kinase: garK (DSM26151_07170).
  2-Phospho-D-glycerate <=> Phosphoenolpyruvate. 2-Phospho-D-glycerate <=> Phosphoenolpyruvate + H2O (R00658, EC 4.2.1.11). Catalysed by enolase 1/2/3: eno (DSM26151_20510).
  2-Phospho-D-glycerate <=> 3-Phospho-D-glycerate (R01518, EC 5.4.2.11). Catalysed by 2,3-bisphosphoglycerate-dependent phosphoglycerate mutase: gpmA_3 (DSM26151_22000).
  Ammonia <=> L-Glutamine. L-Glutamine + H2O <=> L-Glutamate + Ammonia (R00256, EC 3.5.1.2, 6.3.5.5). Catalysed by carbamoyl-phosphate synthase large subunit: carB_2; carbamoyl-phosphate synthase small subunit: carA; phosphoribosylformylglycinamidine synthase subunit PurQ / glutaminase: purQ (DSM26151_27100).
  Acarbose <=> Acarbose 7IV-phosphate. ATP + Acarbose <=> ADP + Acarbose 7IV-phosphate (R11184, EC 2.7.1.187). Catalysed by acarbose 7IV-phosphotransferase: acbK (DSM26151_00790).
  L-Proline <=> (S)-1-Pyrroline-5-carboxylate. L-Proline + NAD+ <=> (S)-1-Pyrroline-5-carboxylate + NADH + H+ (R01248, EC 1.5.1.2). Catalysed by pyrroline-5-carboxylate reductase: proC (DSM26151_03070).
  L-Proline <=> (S)-1-Pyrroline-5-carboxylate. L-Proline + NADP+ <=> (S)-1-Pyrroline-5-carboxylate + NADPH + H+ (R01251, EC 1.5.1.2). Catalysed by pyrroline-5-carboxylate reductase: proC.
  L-Proline <=> (S)-1-Pyrroline-5-carboxylate. L-Proline + Quinone <=> (S)-1-Pyrroline-5-carboxylate + Hydroquinone (R01253, EC 1.5.5.2). Catalysed by RHH-type transcriptional regulator, proline utilization regulon repressor / proline dehydrogenase / delta 1-pyrroline-5-carboxylate dehydrogenase: rocA (DSM26151_01940).
  ATP + Glycerol <=> ADP + sn-Glycerol 3-phosphate (R00847, EC 2.7.1.30). Catalysed by glycerol kinase: glpK_1 (DSM26151_08500), glpK_2 (DSM26151_14490).
  Links sn-Glycerol 3-phosphate and Glycerol. sn-Glycerol 3-phosphate + H2O <=> Glycerol + Orthophosphate (R00841, EC 3.1.3.21). Catalysed by glycerol-1-phosphatase: DSM26151_12360.
  Links D-Glyceraldehyde and D-Glycerate. D-Glyceraldehyde + NAD+ + H2O <=> D-Glycerate + NADH + H+ (R01752, EC 1.2.1.3). Catalysed by aldehyde dehydrogenase (NAD+): aldA.
  Phosphatidate <=> CDP-diacylglycerol. CTP + Phosphatidate <=> Diphosphate + CDP-diacylglycerol (R01799, EC 2.7.7.41). Catalysed by phosphatidate cytidylyltransferase: cdsA (DSM26151_17520).
  Phosphatidate <=> 1-Acyl-sn-glycerol 3-phosphate. Phosphatidate + CoA <=> 1-Acyl-sn-glycerol 3-phosphate + Acyl-CoA (R02241, EC 2.3.1.51). Catalysed by 1-acyl-sn-glycerol-3-phosphate acyltransferase: aas (DSM26151_10520), DSM26151_12910.
  1,2-Diacyl-sn-glycerol <=> Phosphatidate. ATP + 1,2-Diacyl-sn-glycerol <=> ADP + Phosphatidate (R02240, EC 2.7.1.107). Catalysed by diacylglycerol kinase (ATP): dagK (DSM26151_18310).
  ADP <=> ATP. ATP + NDP <=> ADP + Nucleoside triphosphate (R00331, EC 2.7.4.6). Catalysed by nucleoside-diphosphate kinase: ndkA (DSM26151_15600).
  L-Glutamate 5-semialdehyde <=> L-Glutamyl 5-phosphate. L-Glutamate 5-semialdehyde + Orthophosphate + NADP+ <=> L-Glutamyl 5-phosphate + NADPH + H+ (R03313, EC 1.2.1.41). Catalysed by glutamate-5-semialdehyde dehydrogenase: proA (DSM26151_15480).
  N-Acetyl-L-glutamate 5-semialdehyde <=> N-Acetyl-L-glutamate 5-phosphate. N-Acetyl-L-glutamate 5-semialdehyde + Orthophosphate + NADP+ <=> N-Acetyl-L-glutamate 5-phosphate + NADPH + H+ (R03443, EC 1.2.1.38). Catalysed by N-acetyl-gamma-glutamyl-phosphate reductase: argC (DSM26151_12200).
  N-Methylputrescine <=> 1-Methylpyrrolinium. N-Methylputrescine + Oxygen + H+ <=> 1-Methylpyrrolinium + Hydrogen peroxide + Ammonia (R04027, EC 1.4.3.21). Catalysed by primary-amine oxidase: DSM26151_08130.
  L-Ornithine <=> L-Proline. L-Ornithine <=> L-Proline + Ammonia (R00671, EC 4.3.1.12). Catalysed by ornithine cyclodeaminase: ocd (DSM26151_19720).
  sn-Glycerol 3-phosphate <=> Glycerone phosphate. sn-Glycerol 3-phosphate + NAD+ <=> Glycerone phosphate + NADH + H+ (R00842, EC 1.1.1.94). Catalysed by glycerol-3-phosphate dehydrogenase (NAD(P)+): gpsA (DSM26151_18150).
  sn-Glycerol 3-phosphate <=> Glycerone phosphate. sn-Glycerol 3-phosphate + NADP+ <=> Glycerone phosphate + NADPH + H+ (R00844, EC 1.1.1.94). Catalysed by glycerol-3-phosphate dehydrogenase (NAD(P)+): gpsA.
  sn-Glycerol 3-phosphate <=> Glycerone phosphate. sn-Glycerol 3-phosphate + FAD <=> Glycerone phosphate + FADH2 (R00848, EC 1.1.5.3). Catalysed by glycerol-3-phosphate dehydrogenase: DSM26151_08480, glpD2 (DSM26151_22990).
  D-Ribulose 5-phosphate <=> D-Xylulose 5-phosphate (R01529, EC 5.1.3.1). Catalysed by ribulose-phosphate 3-epimerase: rpe (DSM26151_16120).
  2-Polyprenyl-6-methoxy-1,4-benzoquinone <=> 2-Polyprenyl-3-methyl-6-methoxy-1,4-benzoquinone. 2-Polyprenyl-6-methoxy-1,4-benzoquinone + S-Adenosyl-L-methionine <=> 2-Polyprenyl-3-methyl-6-methoxy-1,4-benzoquinone + S-Adenosyl-L-homocysteine (R08774). Catalysed by demethylmenaquinone methyltransferase / 2-methoxy-6-polyprenyl-1,4-benzoquinol methylase: menG.
  D-Fructose 6-phosphate <=> D-Fructose 1,6-bisphosphate. ATP + D-Fructose 6-phosphate <=> ADP + D-Fructose 1,6-bisphosphate (R00756, EC 2.7.1.11). Catalysed by ATP-dependent phosphofructokinase / diphosphate-dependent phosphofructokinase: pfp (DSM26151_11020).
  D-Fructose 1,6-bisphosphate <=> Glycerone phosphate + D-Glyceraldehyde 3-phosphate (R01068, EC 4.1.2.13). Catalysed by fructose-bisphosphate aldolase, class II: kbaY_1 (DSM26151_00880), kbaY_2 (DSM26151_02750), fba (DSM26151_20200).
  D-Glyceraldehyde 3-phosphate <=> Glycerone phosphate (R01015, EC 5.3.1.1). Catalysed by triosephosphate isomerase (TIM): lerI (DSM26151_02410), tpiA (DSM26151_15830).
  D-Glyceraldehyde 3-phosphate <=> 3-Phospho-D-glyceroyl phosphate. D-Glyceraldehyde 3-phosphate + Orthophosphate + NAD+ <=> 3-Phospho-D-glyceroyl phosphate + NADH + H+ (R01061, EC 1.2.1.12). Catalysed by glyceraldehyde 3-phosphate dehydrogenase (phosphorylating): gap2_1 (DSM26151_08280), gap (DSM26151_15850), gap2_2 (DSM26151_25490).
  D-Glyceraldehyde 3-phosphate + D-Fructose 6-phosphate <=> D-Erythrose 4-phosphate + D-Xylulose 5-phosphate. D-Fructose 6-phosphate + D-Glyceraldehyde 3-phosphate <=> D-Erythrose 4-phosphate + D-Xylulose 5-phosphate (R01067, EC 2.2.1.1). Catalysed by transketolase: tkt (DSM26151_15760).
  D-Glyceraldehyde 3-phosphate + Sedoheptulose 7-phosphate <=> D-Xylulose 5-phosphate + D-Ribose 5-phosphate. Sedoheptulose 7-phosphate + D-Glyceraldehyde 3-phosphate <=> D-Ribose 5-phosphate + D-Xylulose 5-phosphate (R01641, EC 2.2.1.1). Catalysed by transketolase: tkt.
  D-Ribose 5-phosphate <=> 5-Phospho-alpha-D-ribose 1-diphosphate. ATP + D-Ribose 5-phosphate <=> AMP + 5-Phospho-alpha-D-ribose 1-diphosphate (R01049, EC 2.7.6.1). Catalysed by ribose-phosphate pyrophosphokinase: prs (DSM26151_20680).
  D-Ribose 5-phosphate <=> D-Ribulose 5-phosphate (R01056, EC 5.3.1.6). Catalysed by ribose 5-phosphate isomerase B: derI1 (DSM26151_02400), rpiB (DSM26151_16980).
  D-Glyceraldehyde 3-phosphate + Sedoheptulose 7-phosphate <=> D-Erythrose 4-phosphate + D-Fructose 6-phosphate. Sedoheptulose 7-phosphate + D-Glyceraldehyde 3-phosphate <=> D-Erythrose 4-phosphate + D-Fructose 6-phosphate (R08575, EC 2.2.1.2). Catalysed by transaldolase: tal (DSM26151_15770).
  D-Fructose 6-phosphate <=> D-Fructose 1,6-bisphosphate. D-Fructose 1,6-bisphosphate + H2O <=> D-Fructose 6-phosphate + Orthophosphate (R00762, EC 3.1.3.11). Catalysed by fructose-1,6-bisphosphatase II: glpX (DSM26151_20190).
  D-Fructose 6-phosphate <=> D-Fructose 1,6-bisphosphate. Diphosphate + D-Fructose 6-phosphate <=> Orthophosphate + D-Fructose 1,6-bisphosphate (R00764, EC 2.7.1.90). Catalysed by ATP-dependent phosphofructokinase / diphosphate-dependent phosphofructokinase: pfp.
  L-2-Aminoadipate <=> 2-Oxoadipate. L-2-Aminoadipate + 2-Oxoglutarate <=> 2-Oxoadipate + L-Glutamate (R01939, EC 2.6.1.39). Catalysed by 2-aminoadipate transaminase: lysN_2.
  2-Oxoadipate <=> Glutaryl-CoA. 2-Oxoadipate + CoA + NAD+ <=> Glutaryl-CoA + CO2 + NADH + H+ (R01933, EC 1.2.1.-). Catalysed by dihydrolipoyl dehydrogenase: DSM26151_14260.
  Glutaryl-CoA <=> Crotonoyl-CoA. Glutaryl-CoA + Electron-transferring flavoprotein <=> Crotonoyl-CoA + Reduced electron-transferring flavoprotein + CO2 (R02488, EC 1.3.8.6). Catalysed by glutaryl-CoA dehydrogenase: mmgC_1 (DSM26151_04660), mmgC_2 (DSM26151_09230).
  Deacetylcephalosporin C <=> Cephalosporin C. Cephalosporin C + H2O <=> Deacetylcephalosporin C + Acetate (R03062, EC 3.1.1.41). Catalysed by cephalosporin-C deacetylase: axeA (DSM26151_00830).
  Indole <=> L-Tryptophan. L-Serine + Indole <=> L-Tryptophan + H2O (R00674, EC 4.2.1.20). Catalysed by tryptophan synthase alpha chain: trpA; tryptophan synthase beta chain: trpB.
  L-Arginine <=> Urea + L-Ornithine. L-Arginine + H2O <=> L-Ornithine + Urea (R00551, EC 3.5.3.1). Catalysed by arginase: hutG_1 (DSM26151_09950).
  L-Arginine <=> L-Citrulline. L-Arginine + H2O <=> L-Citrulline + Ammonia (R00552, EC 3.5.3.6). Catalysed by arginine deiminase: arcA (DSM26151_01970).
  Agmatine <=> N-Carbamoylputrescine. Agmatine + H2O <=> N-Carbamoylputrescine + Ammonia (R01416, EC 3.5.3.12). Catalysed by agmatine deiminase: aguA (DSM26151_25680).
  Propanoyl-CoA <=> (S)-Methylmalonyl-CoA. ATP + Propanoyl-CoA + HCO3- <=> ADP + Orthophosphate + (S)-Methylmalonyl-CoA (R01859, EC 6.4.1.3). Catalysed by acetyl-CoA/propionyl-CoA/long-chain acyl-CoA carboxylase, biotin carboxylase, biotin carboxyl carrier protein: carB_1; propionyl-CoA/long-chain acyl-CoA carboxylase carboxyl transferase subunit: accD5 (DSM26151_08800).
  Prephenate <=> 3-(4-Hydroxyphenyl)pyruvate. Prephenate + NAD+ <=> 3-(4-Hydroxyphenyl)pyruvate + CO2 + NADH + H+ (R01728, EC 1.3.1.12). Catalysed by prephenate dehydrogenase: DSM26151_12470.
  Isocitrate <=> Oxalosuccinate. Isocitrate + NADP+ <=> Oxalosuccinate + NADPH + H+ (R01899, EC 1.1.1.42). Catalysed by isocitrate dehydrogenase: icd (DSM26151_22520).
  Oxalosuccinate <=> 2-Oxoglutarate. Oxalosuccinate <=> 2-Oxoglutarate + CO2 (R00268, EC 1.1.1.42). Catalysed by isocitrate dehydrogenase: icd.
  (S)-Malate <=> Oxaloacetate. (S)-Malate + Quinone <=> Oxaloacetate + Hydroquinone (R00361, EC 1.1.5.4). Catalysed by malate dehydrogenase (quinone): mqo (DSM26151_07630).
  (S)-Malate <=> Fumarate. (S)-Malate <=> Fumarate + H2O (R01082, EC 4.2.1.2). Catalysed by fumarate hydratase, class II: fumC (DSM26151_20270).
  D-Glucose 1-phosphate <=> alpha-D-Glucose 6-phosphate (R00959, EC 5.4.2.2). Catalysed by phosphoglucomutase: pgm (DSM26151_02650).
  alpha-D-Glucose 6-phosphate <=> beta-D-Glucose 6-phosphate (R02739, EC 5.3.1.9). Catalysed by glucose-6-phosphate isomerase: pgi (DSM26151_21590).
  beta-D-Glucose 6-phosphate <=> D-Glucono-1,5-lactone 6-phosphate. beta-D-Glucose 6-phosphate + NADP+ <=> D-Glucono-1,5-lactone 6-phosphate + NADPH + H+ (R02736, EC 1.1.1.363, 1.1.1.49). Catalysed by glucose-6-phosphate 1-dehydrogenase: zwf2 (DSM26151_15780).
  D-Glucono-1,5-lactone 6-phosphate <=> 6-Phospho-D-gluconate. D-Glucono-1,5-lactone 6-phosphate + H2O <=> 6-Phospho-D-gluconate (R02035, EC 3.1.1.31). Catalysed by 6-phosphogluconolactonase: pgl_2 (DSM26151_15800).
  6-Phospho-D-gluconate <=> D-Ribulose 5-phosphate. 6-Phospho-D-gluconate + NADP+ <=> D-Ribulose 5-phosphate + CO2 + NADPH + H+ (R01528, EC 1.1.1.44). Catalysed by 6-phosphogluconate dehydrogenase: gnd (DSM26151_20630).
  6-Phospho-D-gluconate <=> D-Ribulose 5-phosphate. 6-Phospho-D-gluconate + NAD+ <=> D-Ribulose 5-phosphate + CO2 + NADH + H+ (R10221, EC 1.1.1.343). Catalysed by 6-phosphogluconate dehydrogenase: gnd.
  beta-D-Glucose 6-phosphate <=> D-Glucono-1,5-lactone 6-phosphate. beta-D-Glucose 6-phosphate + NAD+ <=> D-Glucono-1,5-lactone 6-phosphate + NADH + H+ (R10907, EC 1.1.1.363). Catalysed by glucose-6-phosphate 1-dehydrogenase: zwf2.
  alpha-D-Glucose 6-phosphate <=> beta-D-Fructose 6-phosphate (R02740, EC 5.3.1.9). Catalysed by glucose-6-phosphate isomerase: pgi.
  alpha-D-Glucose 6-phosphate <=> D-Fructose 6-phosphate (R13199, EC 5.3.1.9). Catalysed by glucose-6-phosphate isomerase: pgi.
  D-Glucose 1-phosphate <=> D-Glucose 6-phosphate (R08639, EC 5.4.2.2). Catalysed by phosphoglucomutase: pgm.
  D-Glucose 6-phosphate <=> D-Glucose. ATP + D-Glucose <=> ADP + D-Glucose 6-phosphate (R00299, EC 2.7.1.2). Catalysed by glucokinase: glkA_1 (DSM26151_00900), glkA_2 (DSM26151_12900), mak (DSM26151_22450).
  D-Glucono-1,5-lactone <=> D-Gluconic acid. D-Glucono-1,5-lactone + H2O <=> D-Gluconic acid (R01519, EC 3.1.1.17). Catalysed by gluconolactonase: gnl (DSM26151_02360).
  D-Gluconic acid <=> 6-Phospho-D-gluconate. ATP + D-Gluconic acid <=> ADP + 6-Phospho-D-gluconate (R01737, EC 2.7.1.12). Catalysed by gluconokinase: DSM26151_09860.
  D-Glucose 6-phosphate <=> D-Fructose 6-phosphate (R00771, EC 5.3.1.9). Catalysed by glucose-6-phosphate isomerase: pgi.
  1D-myo-Inositol 3-phosphate <=> myo-Inositol. 1D-myo-Inositol 3-phosphate + H2O <=> myo-Inositol + Orthophosphate (R01187, EC 3.1.3.25). Catalysed by myo-inositol-1(or 4)-monophosphatase: cysQ (DSM26151_03790).
  alpha,alpha-Trehalose <=> D-Glucose. alpha,alpha-Trehalose + H2O <=> 2 D-Glucose (R00010, EC 3.2.1.28). Catalysed by alpha,alpha-trehalase: treF (DSM26151_21310).
  alpha,alpha-Trehalose <=> D-Glucose. alpha,alpha-Trehalose + Orthophosphate <=> D-Glucose + beta-D-Glucose 1-phosphate (R02727, EC 2.4.1.64). Catalysed by alpha,alpha-trehalose phosphorylase: treP (DSM26151_00310).
  L-Homoserine <=> O-Succinyl-L-homoserine. Succinyl-CoA + L-Homoserine <=> CoA + O-Succinyl-L-homoserine (R01777, EC 2.3.1.46). Catalysed by homoserine O-acetyltransferase/O-succinyltransferase: metXA (DSM26151_09790).
  O-Succinyl-L-homoserine <=> Succinate + L-Cystathionine. O-Succinyl-L-homoserine + L-Cysteine <=> L-Cystathionine + Succinate (R03260, EC 2.5.1.48). Catalysed by cystathionine gamma-synthase: metB_1 (DSM26151_00730), metB_2 (DSM26151_05250).
  Succinate <=> Succinyl-CoA. ATP + Succinate + CoA <=> ADP + Orthophosphate + Succinyl-CoA (R00405, EC 6.2.1.5). Catalysed by succinyl-CoA synthetase alpha subunit: sucD (DSM26151_22770); succinyl-CoA synthetase beta subunit: sucC (DSM26151_22780).
  Succinate <=> Fumarate. Quinone + Succinate <=> Hydroquinone + Fumarate (R02164, EC 1.3.5.1). Catalysed by succinate dehydrogenase flavoprotein subunit: sdhA_1 (DSM26151_05480), sdhA_2 (DSM26151_08560); succinate dehydrogenase iron-sulfur subunit: sdhB (DSM26151_08550); succinate dehydrogenase cytochrome b subunit: sdhC (DSM26151_08580).
  L-Threonine <=> Glycine. L-Threonine <=> Glycine + Acetaldehyde (R00751, EC 4.1.2.48). Catalysed by threonine aldolase: ltaE (DSM26151_28410).
  L-Threonine <=> 2-Oxobutanoate. L-Threonine <=> 2-Oxobutanoate + Ammonia (R00996, EC 4.3.1.19). Catalysed by threonine dehydratase: tdcB.
  Penicillin <=> 6-Aminopenicillanate. Penicillin + H2O <=> Carboxylate + 6-Aminopenicillanate (R02170, EC 3.5.1.11). Catalysed by penicillin G amidase: quiP (DSM26151_19700).
  Penicillin <=> Penicilloic acid. Penicillin + H2O <=> Penicilloic acid (R06363, EC 3.5.2.6). Catalysed by beta-lactamase class A: DSM26151_01290.
  Fe-coproporphyrin III <=> Coproporphyrin III. Fe-coproporphyrin III + 2 H+ <=> Coproporphyrin III + Fe2+ (R11329, EC 4.99.1.9). Catalysed by protoporphyrin/coproporphyrin ferrochelatase: hemH.
  Aminofructose 6-phosphate <=> Iminoerythrose 4-phosphate. Aminofructose 6-phosphate + D-Ribose 5-phosphate <=> Iminoerythrose 4-phosphate + Sedoheptulose 7-phosphate (R06590, EC 2.2.1.1). Catalysed by transketolase: tkt.
  Cadaverine <=> 5-Aminopentanal. Cadaverine + H2O + Oxygen <=> 5-Aminopentanal + Ammonia + Hydrogen peroxide (R06740, EC 1.4.3.21). Catalysed by primary-amine oxidase: DSM26151_08130.
  AMP <=> ADP. ATP + AMP <=> 2 ADP (R00127, EC 2.7.4.3). Catalysed by adenylate kinase: adk (DSM26151_23350).
  IMP <=> 1-(5'-Phosphoribosyl)-5-formamido-4-imidazolecarboxamide. IMP + H2O <=> 1-(5'-Phosphoribosyl)-5-formamido-4-imidazolecarboxamide (R01127, EC 3.5.4.10). Catalysed by phosphoribosylaminoimidazolecarboxamide formyltransferase / IMP cyclohydrolase: purH (DSM26151_22700).
  IMP <=> Xanthosine 5'-phosphate. IMP + NAD+ + H2O <=> Xanthosine 5'-phosphate + NADH + H+ (R01130, EC 1.1.1.205). Catalysed by IMP dehydrogenase: DSM26151_23000, guaB (DSM26151_23030).
  Xanthosine 5'-phosphate <=> Xanthine. Xanthosine 5'-phosphate + Diphosphate <=> Xanthine + 5-Phospho-alpha-D-ribose 1-diphosphate (R02142, EC 2.4.2.8). Catalysed by hypoxanthine phosphoribosyltransferase: hpt (DSM26151_24320).
  Xanthosine 5'-phosphate <=> Xanthosine. Xanthosine 5'-phosphate + H2O <=> Xanthosine + Orthophosphate (R02719, EC 3.1.3.5). Catalysed by 5'-nucleotidase: yhcR (DSM26151_24710); 5'-nucleotidase: hdpA (DSM26151_27580).
  Xanthosine <=> Xanthine. Xanthosine + Orthophosphate <=> Xanthine + alpha-D-Ribose 1-phosphate (R02297, EC 2.4.2.1). Catalysed by purine-nucleoside phosphorylase: punA (DSM26151_08700).
  Sulfate <=> Adenylyl sulfate. ATP + Sulfate <=> Diphosphate + Adenylyl sulfate (R00529, EC 2.7.7.4). Catalysed by sulfate adenylyltransferase subunit 1: cysNC (DSM26151_28870); sulfate adenylyltransferase subunit 2: cysD (DSM26151_28860).
  N-Acetylornithine <=> L-Ornithine. N-Acetylornithine + H2O <=> Acetate + L-Ornithine (R00669, EC 3.5.1.16). Catalysed by acetylornithine deacetylase: argE (DSM26151_08060).
  Ethanol <=> Acetaldehyde. Ethanol + NAD+ <=> Acetaldehyde + NADH + H+ (R00754, EC 1.1.1.1). Catalysed by alcohol dehydrogenase, propanol-preferring: DSM26151_24580.
  5-Phosphoribosylamine <=> 5-Phospho-alpha-D-ribose 1-diphosphate. 5-Phosphoribosylamine + Diphosphate + L-Glutamate <=> L-Glutamine + 5-Phospho-alpha-D-ribose 1-diphosphate + H2O (R01072, EC 2.4.2.14). Catalysed by amidophosphoribosyltransferase: purF (DSM26151_26950).
  L-Leucine <=> 4-Methyl-2-oxopentanoate. L-Leucine + H2O + NAD+ <=> 4-Methyl-2-oxopentanoate + Ammonia + NADH + H+ (R01088, EC 1.4.1.9). Catalysed by leucine dehydrogenase: ldh.
  L-Leucine <=> 4-Methyl-2-oxopentanoate. L-Leucine + 2-Oxoglutarate <=> 4-Methyl-2-oxopentanoate + L-Glutamate (R01090, EC 2.6.1.42). Catalysed by branched-chain amino acid aminotransferase: ilvE_1.
  Butanoyl-CoA <=> Crotonoyl-CoA. Butanoyl-CoA + FAD <=> FADH2 + Crotonoyl-CoA (R01175, EC 1.3.3.6). Catalysed by acyl-CoA oxidase: DSM26151_24650.
  alpha-D-Glucose <=> beta-D-Glucose (R01602, EC 5.1.3.3). Catalysed by aldose 1-epimerase: yihR (DSM26151_22220).
  beta-D-Glucose <=> beta-D-Glucose 6-phosphate. ATP + beta-D-Glucose <=> ADP + beta-D-Glucose 6-phosphate (R01600, EC 2.7.1.2). Catalysed by glucokinase: glkA_1, glkA_2, mak.
  beta-D-Glucose <=> beta-D-Glucose 6-phosphate. Polyphosphate + beta-D-Glucose <=> Polyphosphate + beta-D-Glucose 6-phosphate (R02187, EC 2.7.1.63). Catalysed by polyphosphate glucokinase: ppgK (DSM26151_14130).
  Apo-[acyl-carrier protein] <=> Acyl-carrier protein. CoA + Apo-[acyl-carrier protein] <=> Adenosine 3',5'-bisphosphate + Acyl-carrier protein (R01625, EC 2.7.8.7). Catalysed by holo-[acyl-carrier protein] synthase: acpS (DSM26151_23200).
  alpha-D-Glucose <=> alpha-D-Glucose 6-phosphate. ATP + alpha-D-Glucose <=> ADP + alpha-D-Glucose 6-phosphate (R01786, EC 2.7.1.2). Catalysed by glucokinase: glkA_1, glkA_2, mak.
  alpha-D-Glucose <=> alpha-D-Glucose 6-phosphate. Polyphosphate + alpha-D-Glucose <=> Polyphosphate + alpha-D-Glucose 6-phosphate (R02189, EC 2.7.1.63). Catalysed by polyphosphate glucokinase: ppgK.
  N-Acetylornithine <=> N-Acetyl-L-glutamate 5-semialdehyde. N-Acetylornithine + 2-Oxoglutarate <=> N-Acetyl-L-glutamate 5-semialdehyde + L-Glutamate (R02283, EC 2.6.1.11). Catalysed by acetylornithine/N-succinyldiaminopimelate aminotransferase: argD (DSM26151_12230).
  Prunasin <=> Mandelonitrile. Prunasin + H2O <=> Mandelonitrile + D-Glucose (R02558, EC 3.2.1.21). Catalysed by beta-glucosidase: bglB; beta-glucosidase: bglA.
  (R,R)-Butane-2,3-diol <=> (R)-Acetoin. (R,R)-Butane-2,3-diol + NAD+ <=> (R)-Acetoin + NADH + H+ (R02946, EC 1.1.1.4). Catalysed by (R,R)-butanediol dehydrogenase / meso-butanediol dehydrogenase / diacetyl reductase: DSM26151_06080, yjmD (DSM26151_06690).
  Prunasin <=> Amygdalin. Prunasin + D-Glucose <=> Amygdalin + H2O (R02985, EC 3.2.1.21). Catalysed by beta-glucosidase: bglB; beta-glucosidase: bglA.
  (S)-3-Hydroxybutanoyl-CoA <=> Crotonoyl-CoA. (S)-3-Hydroxybutanoyl-CoA <=> Crotonoyl-CoA + H2O (R03026, EC 4.2.1.150). Catalysed by short-chain-enoyl-CoA hydratase: crt_2 (DSM26151_19790), crt_3 (DSM26151_26060).
  (S)-2-Methylbutanoyl-CoA <=> 2-Methylbut-2-enoyl-CoA. (S)-2-Methylbutanoyl-CoA + Acceptor <=> 2-Methylbut-2-enoyl-CoA + Reduced acceptor (R03172, EC 1.3.8.5). Catalysed by short-chain 2-methylacyl-CoA dehydrogenase: bcd (DSM26151_11630).
  Links (S)-2-Methylbutanoyl-CoA and CoA. (S)-2-Methylbutanoyl-CoA + Enzyme N6-(dihydrolipoyl)lysine <=> CoA + [Dihydrolipoyllysine-residue (2-methylpropanoyl)transferase] S-(2-methylbutanoyl)dihydrolipoyllysine (R03174, EC 2.3.1.168). Catalysed by 2-oxoisovalerate dehydrogenase E2 component (dihydrolipoyl transacylase): pdhC_1 (DSM26151_11560), DSM26151_15250, pdhC_2 (DSM26151_29840).
  5-Phosphoribosylamine <=> 5'-Phosphoribosylglycinamide. ATP + 5-Phosphoribosylamine + Glycine <=> ADP + Orthophosphate + 5'-Phosphoribosylglycinamide (R04144, EC 6.3.4.13). Catalysed by phosphoribosylamine---glycine ligase: purD (DSM26151_26990).
  5'-Phosphoribosylglycinamide <=> 5'-Phosphoribosyl-N-formylglycinamide. 10-Formyltetrahydrofolate + 5'-Phosphoribosylglycinamide <=> Tetrahydrofolate + 5'-Phosphoribosyl-N-formylglycinamide (R04325, EC 2.1.2.2). Catalysed by phosphoribosylglycinamide formyltransferase 1: purN (DSM26151_22710).
  5'-Phosphoribosyl-N-formylglycinamide <=> 2-(Formamido)-N1-(5'-phosphoribosyl)acetamidine. ATP + 5'-Phosphoribosyl-N-formylglycinamide + L-Glutamine + H2O <=> ADP + Orthophosphate + 2-(Formamido)-N1-(5'-phosphoribosyl)acetamidine + L-Glutamate (R04463, EC 6.3.5.3). Catalysed by phosphoribosylformylglycinamidine synthase subunit PurS: purS (DSM26151_27090); phosphoribosylformylglycinamidine synthase subunit PurQ / glutaminase: purQ; phosphoribosylformylglycinamidine synthase subunit PurL: purL (DSM26151_27210).
  2-(Formamido)-N1-(5'-phosphoribosyl)acetamidine <=> Aminoimidazole ribotide. ATP + 2-(Formamido)-N1-(5'-phosphoribosyl)acetamidine <=> ADP + Orthophosphate + Aminoimidazole ribotide (R04208, EC 6.3.3.1). Catalysed by phosphoribosylformylglycinamidine cyclo-ligase: purM (DSM26151_26910).
  Aminoimidazole ribotide <=> 5-Carboxyamino-1-(5-phospho-D-ribosyl)imidazole. ATP + Aminoimidazole ribotide + HCO3- <=> ADP + Orthophosphate + 5-Carboxyamino-1-(5-phospho-D-ribosyl)imidazole (R07404, EC 6.3.4.18). Catalysed by 5-(carboxyamino)imidazole ribonucleotide synthase: purK (DSM26151_08850).
  5-Carboxyamino-1-(5-phospho-D-ribosyl)imidazole <=> 1-(5-Phospho-D-ribosyl)-5-amino-4-imidazolecarboxylate (R07405, EC 5.4.99.18). Catalysed by 5-(carboxyamino)imidazole ribonucleotide mutase: purE (DSM26151_08860).
  1-(5-Phospho-D-ribosyl)-5-amino-4-imidazolecarboxylate <=> 1-(5'-Phosphoribosyl)-5-amino-4-(N-succinocarboxamide)-imidazole. ATP + 1-(5-Phospho-D-ribosyl)-5-amino-4-imidazolecarboxylate + L-Aspartate <=> ADP + Orthophosphate + 1-(5'-Phosphoribosyl)-5-amino-4-(N-succinocarboxamide)-imidazole (R04591, EC 6.3.2.6). Catalysed by phosphoribosylaminoimidazole-succinocarboxamide synthase: purC (DSM26151_27000).
  1-(5'-Phosphoribosyl)-5-amino-4-(N-succinocarboxamide)-imidazole <=> 1-(5'-Phosphoribosyl)-5-amino-4-imidazolecarboxamide. 1-(5'-Phosphoribosyl)-5-amino-4-(N-succinocarboxamide)-imidazole <=> Fumarate + 1-(5'-Phosphoribosyl)-5-amino-4-imidazolecarboxamide (R04559, EC 4.3.2.2). Catalysed by adenylosuccinate lyase: purB (DSM26151_29930).
  1-(5'-Phosphoribosyl)-5-amino-4-imidazolecarboxamide <=> 1-(5'-Phosphoribosyl)-5-formamido-4-imidazolecarboxamide. 10-Formyltetrahydrofolate + 1-(5'-Phosphoribosyl)-5-amino-4-imidazolecarboxamide <=> Tetrahydrofolate + 1-(5'-Phosphoribosyl)-5-formamido-4-imidazolecarboxamide (R04560, EC 2.1.2.3). Catalysed by phosphoribosylaminoimidazolecarboxamide formyltransferase / IMP cyclohydrolase: purH.
  2-Octaprenyl-6-methoxy-1,4-benzoquinone <=> 2-Octaprenyl-3-methyl-6-methoxy-1,4-benzoquinone. 2-Octaprenyl-6-methoxy-1,4-benzoquinone + S-Adenosyl-L-methionine <=> 2-Octaprenyl-3-methyl-6-methoxy-1,4-benzoquinone + S-Adenosyl-L-homocysteine (R04990). Catalysed by demethylmenaquinone methyltransferase / 2-methoxy-6-polyprenyl-1,4-benzoquinol methylase: menG.
  dTDP-6-deoxy-beta-L-talose <=> dTDP-L-rhamnose (R10279, EC 5.1.3.25). Catalysed by dTDP-L-rhamnose 4-epimerase: wbiB (DSM26151_02120).
  meso-2,3-Butanediol <=> (S)-Acetoin. meso-2,3-Butanediol + NAD+ <=> (S)-Acetoin + NADH + H+ (R10504, EC 1.1.1.-). Catalysed by (R,R)-butanediol dehydrogenase / meso-butanediol dehydrogenase / diacetyl reductase: DSM26151_06080, yjmD.
  Very-long-chain acyl-CoA <=> Very-long-chain alpha-carboxyacyl-CoA. ATP + Very-long-chain acyl-CoA + HCO3- <=> ADP + Orthophosphate + Very-long-chain alpha-carboxyacyl-CoA (R13256, EC 6.4.1.-). Catalysed by acetyl-CoA/propionyl-CoA/long-chain acyl-CoA carboxylase, biotin carboxylase, biotin carboxyl carrier protein: carB_1; propionyl-CoA/long-chain acyl-CoA carboxylase carboxyl transferase subunit: accD5.
  UDP-glucose <=> D-Glucose 1-phosphate. UTP + D-Glucose 1-phosphate <=> Diphosphate + UDP-glucose (R00289, EC 2.7.7.9). Catalysed by UTP--glucose-1-phosphate uridylyltransferase: gtaB (DSM26151_21490).
  Sucrose <=> D-Fructose. Sucrose + H2O <=> D-Fructose + D-Glucose (R00801, EC 3.2.1.20). Catalysed by alpha-glucosidase: malL (DSM26151_03830).
  UDP-glucose <=> alpha,alpha'-Trehalose 6-phosphate. UDP-glucose + alpha-D-Glucose 6-phosphate <=> UDP + alpha,alpha'-Trehalose 6-phosphate (R02737, EC 2.4.1.15). Catalysed by trehalose 6-phosphate synthase: DSM26151_18740.
  (S)-3-Methyl-2-oxopentanoic acid + Enzyme N6-(lipoyl)lysine <=> [Dihydrolipoyllysine-residue (2-methylpropanoyl)transferase] S-(2-methylbutanoyl)dihydrolipoyllysine + CO2 (R04225, EC 1.2.4.4). Catalysed by 2-oxoisovalerate dehydrogenase E1 component subunit alpha: bkdA_1 (DSM26151_11540), bkdA_2 (DSM26151_15230), bkdA_3 (DSM26151_29860); 2-oxoisovalerate dehydrogenase E1 component subunit beta: bkdB_1 (DSM26151_11550), bkdB_2 (DSM26151_15240), bkdB_3 (DSM26151_29850).
